purine deoxyribonucleosides salvage in an organism or community that the file does not name
Subsystem of C_symbiosum (DriesClose/Validation-PaRMMoSaHN), a genome-scale metabolic model of an organism or community that the file does not name. It holds 16 reactions and 2 genes.

reaction | equation | compartment | EC | gene rule | PMID
rxn00107_c0: ATP:2'-deoxy-5-hydroxymethylcytidine-5'-diphosphate phosphotransferase | ATP + 2'-Deoxy-5-hydroxymethylcytidine-5'-diphosphate <-> ADP + 2'-Deoxy-5-hydroxymethylcytidine-5'-triphosphate | cytosol | 2.7.4.6 | NOEMGP_16245 | -
rxn00108_c0: ATP:5-hydroxymethyldeoxycytidylate phosphotransferase | ADP + 2'-Deoxy-5-hydroxymethylcytidine-5'-diphosphate <-> H+ + ATP + 5-Hydroxymethyldeoxycytidylate | cytosol | 2.7.4.13, 2.7.4.12 | NOEMGP_02085 | -
rxn00117_c0: ATP:UDP phosphotransferase | ATP + UDP <-> ADP + UTP | cytosol | 2.7.4.6 | NOEMGP_16245 | -
rxn00237_c0: ATP:GDP phosphotransferase | ATP + GDP <-> ADP + GTP | cytosol | 2.7.4.6 | NOEMGP_16245 | -
rxn00238_c0: ATP:nucleoside-diphosphate phosphotransferase | ATP + NDP <-> ADP + NTP | cytosol | 2.7.4.6 | NOEMGP_16245 | -
rxn00409_c0: ATP:CDP phosphotransferase | ATP + CDP <-> ADP + CTP | cytosol | 2.7.4.6 | NOEMGP_16245 | -
rxn00515_c0: ATP:IDP phosphotransferase | ATP + IDP <-> ADP + ITP | cytosol | 2.7.4.6 | NOEMGP_16245 | -
rxn01127_c0: ATP:dAMP phosphotransferase | H+ + ATP + dAMP <-> ADP + dADP | cytosol | 2.7.4.3 | NOEMGP_16245 | -
rxn00839_c0: ATP:dADP phosphotransferase | ATP + dADP <-> ADP + dATP | cytosol | 2.7.4.6 | NOEMGP_16245 | -
rxn01509_c0: ATP:(d)GMP phosphotransferase | H+ + ATP + dGMP <-> ADP + dGDP | cytosol | 2.7.4.8 | NOEMGP_02085 | -
rxn01353_c0: ATP:dGDP phosphotransferase | ATP + dGDP <-> ADP + dGTP | cytosol | 2.7.4.6 | NOEMGP_16245 | -
rxn01513_c0: ATP:dTMP phosphotransferase | H+ + ATP + dTMP <-> ADP + dTDP | cytosol | 2.7.4.13, 2.7.4.12 | NOEMGP_02085 | -
rxn01512_c0: ATP:dTDP phosphotransferase | ATP + dTDP <-> ADP + TTP | cytosol | 2.7.4.6 | NOEMGP_16245 | -
rxn01673_c0: ATP:dCDP phosphotransferase | ATP + dCDP <-> ADP + dCTP | cytosol | 2.7.4.6 | NOEMGP_16245 | -
rxn01678_c0: ATP:dUDP phosphotransferase | ATP + dUDP <-> ADP + dUTP | cytosol | 2.7.4.6 | NOEMGP_16245 | -
rxn02517_c0: ATP:dIDP phosphotransferase | ATP + dIDP <-> ADP + dITP | cytosol | 2.7.4.6 | NOEMGP_16245 | -

Genes: NOEMGP_16245, NOEMGP_02085